One subsystem of Path2Models BMID000000141124, a genome-scale metabolic model of Geobacter sp. (strain FRC-32): 2 reactions and 4 genes.
The model assigns no subsystems; reactions are grouped by the KEGG pathway of their KEGG reaction, so a group may be only a fragment of its pathway. Arrows are two-way because the pipeline did not curate directions.

1. R05976_c, EC 2.4.99.18
   Dolichyl diphosphate + MNXM9288 <=> Protein asparagine + MNXM9308  (intracellular)
   Genes: Geob_1424 or Geob_2990

2. GDPmannose:dolichyl-phosphate O-beta-D-mannosyltransferase, EC 2.4.1.83
   H(+) + GDP-alpha-D-mannose + Dolichyl phosphate <=> Dolichyl phosphate D-mannose + GDP(2-)  (intracellular)
   Genes: Geob_0317 or Geob_2637

Subsystem: N-Glycan biosynthesis